Ascorbate and aldarate metabolism in Staphylococcus sp. SM3655
Subsystem of 2807625.3 (emmamglass/PATHGENN), a genome-scale metabolic model of Staphylococcus sp. SM3655. It holds 3 reactions and 11 genes.
The model file names no subsystems; reactions are grouped by the subsystem or pathway that their identifiers have in BiGG, VMH, KEGG or MetaCyc, so a group may be only a fragment of its pathway.
The model names genes by KEGG entries, such as bcir:C2I06_15950. These are probably homologs, not this organism's own genes.

1. rxn07486, EC 2.7.1.69
   L-Ascorbate + Protein N-pros-phosphohistidine <-> L-Ascorbate 6-phosphate + Protein histidine  (cytosol)
   Genes: bcir:C2I06_15950 or sau:SA0318 or sam:MW0308 or vpn:A21D_03954 or sau:SA0319 or pih:UB51_09680 or crn:CAR_c15250

2. D-Glucuronolactone:NAD+ oxidoreductase, EC 1.2.1.3
   Glucurone + 2 H2O + NAD <-> D-Glucarate + NADH + 3 H+  (cytosol)
   Genes: sam:MW1861 or sau:SA0162 or sam:MW2046

3. L-Gulono-1,4-lactone lactonohydrolase, EC 3.1.1.17, 3.1.1.25
   L-Gulonolactone + H2O <-> Gulonate + H+  (cytosol)
   Genes: lyg:C1N55_02070